Purine synthesis in Salmonella enterica subsp enterica serovar Typhimurium str STm11
Subsystem of AGORA2 Salmonella enterica subsp enterica serovar Typhimurium str STm11, a genome-scale metabolic model of Salmonella enterica subsp enterica serovar Typhimurium str STm11, version 2.01. It holds 13 reactions and 13 genes.

1. adenylsuccinate lyase, EC 4.3.2.2
   N6-(1,2-Dicarboxyethyl)-AMP <-> AMP + Fumarate  (cytosol)
   Genes: (WP_000423763.1 or B579_RS45445) or (WP_000423763.1 or B579_RS45445)

2. adenylosuccinate lyase, EC 4.3.2.2
   (S)-2-[5-Amino-1-(5-phospho-D-ribosyl)imidazole-4-carboxamido]succinate <-> 5-Amino-1-(5-Phospho-D-ribosyl)imidazole-4-carboxamide + Fumarate  (cytosol)
   Genes: (B579_RS45445 or WP_000423763.1) or (WP_000423763.1 or B579_RS45445)

3. Phosphoribosylaminoimidazolecarboxamide Formyltransferase, EC 2.1.2.3
   10-Formyltetrahydrofolate + 5-Amino-1-(5-Phospho-D-ribosyl)imidazole-4-carboxamide <-> 5-Formamido-1-(5-phospho-D-ribosyl)imidazole-4-carboxamide + 5,6,7,8-Tetrahydrofolate  (cytosol)
   Genes: 1218151.3.4272_12.peg

4. IMP Cyclohydrolase, EC 2.1.2.3, 3.5.4.10
   H2O + IMP <-> 5-Formamido-1-(5-phospho-D-ribosyl)imidazole-4-carboxamide  (cytosol)
   Genes: 1218151.3.4272_12.peg

5. Glutamine Phosphoribosyldiphosphate Amidotransferase, EC 2.4.2.14
   L-glutamine + H2O + 5-Phospho-alpha-D-ribose 1-diphosphate -> L-glutamate + Diphosphate + 5-Phospho-beta-D-ribosylamine  (cytosol)
   Genes: 1218151.3.2535.peg

6. phosphoribosylglycinamide synthetase, EC 6.3.4.13
   ATP + Glycine + 5-Phospho-beta-D-ribosylamine -> ADP + N1-(5-Phospho-D-ribosyl)glycinamide + H+ + phosphate  (cytosol)
   Genes: 1218151.3.4270.peg

7. phosphoribosylglycinamide formyltransferase, irreversible, EC 2.1.2.2
   10-Formyltetrahydrofolate + N1-(5-Phospho-D-ribosyl)glycinamide -> N2-Formyl-N1-(5-phospho-D-ribosyl)glycinamide + H+ + 5,6,7,8-Tetrahydrofolate  (cytosol)
   Genes: 1218151.3.2676_3.peg

8. Phosphoribosylformylglycinamidine Synthase, EC 6.3.5.3
   ATP + N2-Formyl-N1-(5-phospho-D-ribosyl)glycinamide + L-glutamine + H2O -> ADP + 2-(Formamido)-N1-(5-phospho-D-ribosyl)acetamidine + L-glutamate + H+ + phosphate  (cytosol)
   Genes: 1218151.3.2748_5_6.peg or 1218151.3.2748_5_6.peg

9. phosphoribosylaminoimidazole synthase, EC 6.3.3.1
   ATP + 2-(Formamido)-N1-(5-phospho-D-ribosyl)acetamidine -> ADP + 5-amino-1-(5-phospho-D-ribosyl)imidazole + 2 H+ + phosphate  (cytosol)
   Genes: 1218151.3.2675_8.peg

10. Phosphoribosylaminoimidazole carboxylase, EC 4.1.1.21
   5-amino-1-(5-phospho-D-ribosyl)imidazole + ATP + Bicarbonate -> 5-amino-1-(5-phospho-D-ribosyl)imidazole-4-carboxylate + ADP + H+ + phosphate  (cytosol)
   Genes: 1218151.3.673_15.peg

11. phosphoribosylaminoimidazolesuccinocarboxamide synthase, EC 6.3.2.6
   5-amino-1-(5-phospho-D-ribosyl)imidazole-4-carboxylate + L-aspartate + ATP -> (S)-2-[5-Amino-1-(5-phospho-D-ribosyl)imidazole-4-carboxamido]succinate + ADP + H+ + phosphate  (cytosol)
   Genes: 1218151.3.2662_10.peg

12. GAR transformylase-T, EC 2.1.2.-
   ATP + Formate + N1-(5-Phospho-D-ribosyl)glycinamide -> ADP + N2-Formyl-N1-(5-phospho-D-ribosyl)glycinamide + H+ + phosphate  (cytosol)
   Genes: WP_000173431.1 or B579_RS40425

13. Insosine Kinase, EC 2.7.1.73
   ATP + Inosine -> ADP + H+ + IMP  (cytosol)
   Genes: B579_RS44270